Fatty Acid Degradation in Nitrospira moscoviensis
Subsystem of KBase model GCF_001273775.1, a genome-scale metabolic model of Nitrospira moscoviensis. It holds 4 reactions and 3 genes.
The model file names no subsystems; reactions are grouped by the subsystem or pathway that their identifiers have in BiGG, VMH, KEGG or MetaCyc, so a group may be only a fragment of its pathway.

- 2 Acetyl-CoA <-> CoA + Acetoacetyl-CoA in the cytosol. Acetyl-CoA:acetyl-CoA C-acetyltransferase (EC 2.3.1.9), encoded by NITMOv2_RS00275 or NITMOv2_RS00275.
- NADH + H+ + (2E)-Octenoyl-CoA -> NAD + Octanoyl-CoA in the cytosol. acyl-CoA dehydrogenase (octanoyl-CoA), encoded by NITMOv2_RS00330.
- NADH + H+ + (2E)-Tetradecenoyl-CoA -> NAD + Myristoyl-CoA in the cytosol. acyl-CoA dehydrogenase (tetradecanoyl-CoA), encoded by NITMOv2_RS00330.
- (S)-3-Hydroxybutyryl-CoA <-> H2O + Crotonyl-CoA in the cytosol. (S)-3-Hydroxybutanoyl-CoA hydro-lyase (EC 4.2.1.-, 4.2.1.17, 4.2.1.55), encoded by NITMOv2_RS00230.